T_maritima_iLJ478 (ankueken/network_reduction_by_balanced_complexes): Lysine biosynthesis
Organism: an organism or community that the file does not name
5 reactions.
The model file names no subsystems; reactions are grouped by the subsystem or pathway that their identifiers have in BiGG, VMH, KEGG or MetaCyc, so a group may be only a fragment of its pathway.

reaction | equation | compartment | EC | gene rule | PMID
L-2,3,4,5-tetrahydrodipicolinate N2-acetyltransferase | H2O + Acetyl-CoA + 2,3,4,5-Tetrahydrodipicolinate -> CoA + N-Acetyl-L-2-amino-6-oxopimelate | cytosol | 2.3.1.-, 2.3.1.89 | - | -
E N-acetyl-L,L-diaminopimelate aminotransferase | L-Glutamate + N-Acetyl-L-2-amino-6-oxopimelate -> 2-Oxoglutarate + N6-Acetyl-LL-2,6-diaminoheptanedioate | cytosol | 2.6.1.- | - | -
E N-acetyl-L,L-diaminopimelate aminotransferase | 2-Oxoglutarate + N6-Acetyl-LL-2,6-diaminoheptanedioate -> L-Glutamate + N-Acetyl-L-2-amino-6-oxopimelate | cytosol | 2.6.1.- | - | -
N-acetyl-L,L-diaminopimelate deacetylase | H2O + N6-Acetyl-LL-2,6-diaminoheptanedioate -> LL-2,6-Diaminoheptanedioate + Acetate | cytosol | 3.5.1.47 | - | -
N-acetyl-L,L-diaminopimelate deacetylase | LL-2,6-Diaminoheptanedioate + Acetate -> H2O + N6-Acetyl-LL-2,6-diaminoheptanedioate | cytosol | 3.5.1.47 | - | -